Galactose metabolism in Clostridium sp. CAG:492
Subsystem of 1262813.0 (lanl/friendlyNets), a genome-scale metabolic model of Clostridium sp. CAG:492. It holds 3 reactions and 2 genes.
The model file names no subsystems; reactions are grouped by the subsystem or pathway that their identifiers have in BiGG, VMH, KEGG or MetaCyc, so a group may be only a fragment of its pathway.

1. ATP:D-tagatose-6-phosphate 1-phosphotransferase, EC 2.7.1.11, 2.7.1.144, 2.7.1.56
   D-Tagatose 6-phosphate + ATP => D-Tagatose 1,6-biphosphate + ADP + H+  (cytosol)
   Genes: CDA30976.1

2. UDPglucose 4-epimerase, EC 5.1.3.2
   UDP-glucose <=> UDP-galactose  (cytosol)
   Genes: CDA31207.1

3. sucrose glucohydrolase, EC 3.2.1.10, 3.2.1.20, 3.2.1.48
   H2O + Sucrose => D-Glucose + D-Fructose  (cytosol)